superpathway of chorismate metabolism in an organism or community that the file does not name
Subsystem of bin47.mdl (vicru93/Community-scale-metabolic-modelling-in-AD), a genome-scale metabolic model of an organism or community that the file does not name. It holds 3 reactions.
The model file names no subsystems; reactions are grouped by the subsystem or pathway that their identifiers have in BiGG, VMH, KEGG or MetaCyc, so a group may be only a fragment of its pathway.

1. 1,4-dihydroxy-2-naphthoate octaprenyltransferase, EC 2.5.1.74
   1-4-Dihydroxy-2-naphthoate + Farnesylfarnesylgeraniol -> CO2 + PPi + 2-Demethylmenaquinol 8  (cytosol)

2. 5-demethylubiquinone-8 methyltransferase, EC 2.1.1.64
   2-Octaprenyl-3-methyl-5-hydroxy-6-methoxy-1,4-benzoquinol + S-Adenosyl-L-methionine -> S-Adenosyl-homocysteine + H+ + Ubiquinol-8  (cytosol)

3. 2-Octaprenyl-6-methoxy-benzoquinol methylase, EC 2.1.1.201
   S-Adenosyl-L-methionine + 2-Octaprenyl-6-methoxy-1,4-benzoquinol -> S-Adenosyl-homocysteine + H+ + 2-Octaprenyl3-methyl-6-methoxy- 1,4-benzoquinol  (cytosol)